One subsystem of Path2Models BMID000000140806, a genome-scale metabolic model of Xanthomonas oryzae pv. oryzae (strain PXO99A): 10 reactions and 8 genes.
The model assigns no subsystems; reactions are grouped by the KEGG pathway of their KEGG reaction, so a group may be only a fragment of its pathway. Arrows are two-way because the pipeline did not curate directions.

- H2O + 4-ammoniobutanal + NAD(+) ⇌ 2 H(+) + NADH(2-) + 4-aminobutanoate in the intracellular. 4-aminobutanal:NAD+ 1-oxidoreductase (EC 1.2.1.-, 1.2.1.19, 1.2.1.3), encoded by PXO_00811 or PXO_04627.
- CoA + 3-oxopropanoate + NAD(+) ⇌ NADH(2-) + CO(2) + acetyl-CoA(4-) in the intracellular. 3-Oxopropanoate:NAD+ oxidoreductase (decarboxylating, CoA-acetylating) (EC 1.2.1.-, 1.2.1.18, 1.2.1.27), encoded by PXO_01703.
- CO(2) + acetyl-CoA(4-) + NADPH ⇌ CoA + 3-oxopropanoate + NADP(+) in the intracellular. 3-Oxopropanoate:NADP+ oxidoreductase (decarboxylating, CoA-acetylating) (EC 1.2.1.-, 1.2.1.18), encoded by PXO_01703.
- 3-oxopropanoate + L-alanine zwitterion ⇌ beta-alanine zwitterion + pyruvate in the intracellular. L-Alanine:3-oxopropanoate aminotransferase (EC 2.6.1.18), encoded by PXO_00471.
- H(+) + diphosphate(3-) + AMP + (R)-pantothenate ⇌ beta-alanine zwitterion + ATP + (R)-pantoate in the intracellular. (R)-Pantoate:beta-alanine ligase (AMP-forming) (EC 6.3.2.1), encoded by PXO_00689.
- H(+) + L-aspartate(1-) ⇌ CO(2) + beta-alanine zwitterion in the intracellular. L-aspartate 1-carboxy-lyase (beta-alanine-forming) (EC 4.1.1.11, 4.1.1.15), encoded by PXO_00688.
- H2O + 3-ammoniopropanal + NAD(+) ⇌ 2 H(+) + NADH(2-) + beta-alanine zwitterion in the intracellular. 3-aminopropanal:NAD+ oxidoreductase (EC 1.2.1.-, 1.2.1.19, 1.2.1.3, 1.2.1.5, 1.2.1.8), encoded by PXO_00811 or PXO_04627.
- 3-oxopropanoate + L-glutamate ⇌ beta-alanine zwitterion + 2-oxoglutarate in the intracellular. beta-alanine:2-oxoglutarate aminotransferase (EC 2.6.1.19, 2.6.1.55), encoded by PXO_00471.
- H(+) + 5'-S-methyl-5'-thioadenosine + spermine(4+) ⇌ spermidine(3+) + S-adenosylmethioninaminium in the intracellular. S-adenosylmethioninamine:spermidine 3-aminopropyltransferase (EC 2.5.1.16, 2.5.1.22), encoded by PXO_03650.
- H2O + acryloyl-CoA(4-) ⇌ 3-hydroxypropanoyl-CoA(4-) in the intracellular. 3-Hydroxypropionyl-CoA hydro-lyase (EC 4.2.1.116, 4.2.1.17), encoded by PXO_01709.

Subsystem: beta-Alanine metabolism